Sulfur metabolism in Mediterraneibacter glycyrrhizinilyticus
Subsystem of 342942.7 (emmamglass/ProbioticsAndWomensHealth), a genome-scale metabolic model of Mediterraneibacter glycyrrhizinilyticus. It holds 4 reactions and 5 genes.
The model file names no subsystems; reactions are grouped by the subsystem or pathway that their identifiers have in BiGG, VMH, KEGG or MetaCyc, so a group may be only a fragment of its pathway.
Identifiers like col:AM608_01770 are KEGG genes, often of other species, which seem to stand in for this genome's matching genes.

1. 3'-Phospho-5'-Adenylyl Sulfate 3'-Phosphohydrolase, EC 3.1.3.7
   H2O + 3-phosphoadenylylsulfate → Phosphate + APS  (cytosol)
   Genes: col:AM608_01770 or rgn:RGna_04375

2. alkanesulfonate, reduced-FMN:oxygen oxidoreductase, EC 1.14.14.5
   Alkanesulfonate + O2 + FMNH2 ⇌ H2O + FMN + Sulfite + RCHO  (cytosol)
   Genes: pam:PANA_1376

3. Sulfite Reductase (Ferredoxin), EC 1.8.7.1
   Sulfite + 6 H+ + 6 Reducedferredoxin ⇌ H2S + 3 H2O + 6 Oxidizedferredoxin  (cytosol)
   Genes: maes:Ga0123461_2034 or rgn:RGna_17395

4. rxn40040_c
   5 H2O + 8 Cytochrome c3+ + H2S2O3 ⇌ 2 Sulfate + 11 H+ + 8 Cytochrome c2+  (cytosol)

Genes: maes:Ga0123461_2034, rgn:RGna_17395, col:AM608_01770, rgn:RGna_04375, pam:PANA_1376